A KEGG organism pathway
Organism: Halobacterium sp. BOL4-2 (Prokaryotes > Archaea > Methanobacteriota > Halobacterium)
Genes are placed on KEGG's reference pathway by orthology. The organism may not use every step.
Only part of this genome's gene assignments is listed here.

Genes:
JRZ79_06515: GTP-binding protein [K03231]

Name of this pathway: Nucleocytoplasmic transport - Halobacterium sp. BOL4-2
KEGG pathway habo03013
Class: Genetic Information Processing > Translation
